Pathway: Biosynthesis of secondary metabolites - Capsicum annuum (peppers) (part 3 of 5)
KEGG pathway cann01110
Organism: Capsicum annuum (peppers) (Eukaryotes > Plants > Eudicots > Nightshade family)
Derived from the reference map by orthology, which does not show that the pathway is active here.

[Mugineic acid biosynthesis, methionine => 3-epihydroxymugineic acid (module M00953, partly present)]
Step 4: 3''-Deamino-3''-oxonicotianamine <=> 2'-Deoxymugineic acid. 2'-Deoxymugineic acid + NAD+ <=> 3''-Deamino-3''-oxonicotianamine + NADH + H+ (R07141, EC 1.1.1.285). Catalysed by 3''-deamino-3''-oxonicotianamine reductase: 107842211, 107847050, 107866046, 124885399. Alternatively: 2'-Deoxymugineic acid + NADP+ <=> 3''-Deamino-3''-oxonicotianamine + NADPH + H+ (R07142, EC 1.1.1.285). Catalysed by 3''-deamino-3''-oxonicotianamine reductase: 107842211, 107847050, 107866046, 124885399.
Step 5: 2'-Deoxymugineic acid <=> Mugineic acid. Reaction R07185. No gene is listed for this step.
Step 6: Mugineic acid <=> 3-Epihydroxymugineic acid. Reaction R07186. No gene is listed for this step.
Step 7: From the product of step 4: 2'-Deoxymugineic acid <=> 3-Epihydroxy-2'-deoxymugineic acid. Reaction R07187. No gene is listed for this step.
Step 8: 3-Epihydroxy-2'-deoxymugineic acid <=> 3-Epihydroxymugineic acid. Reaction R12826. No gene is listed for this step.

[Phenylalanine biosynthesis, chorismate => phenylpyruvate => phenylalanine (module M00024, partly present)]
Step 1: Chorismate <=> Prephenate. Reaction R01715 (107860495, 107867808), as in step 1 of module M00040.
Step 2: Prephenate <=> Phenylpyruvate. Prephenate <=> Phenylpyruvate + H2O + CO2 (R01373, EC 4.2.1.51, 4.2.1.91). Catalysed by arogenate/prephenate dehydratase: 107847911, 107848320, 107859592, 107875636.
Step 3: Phenylpyruvate <=> L-Phenylalanine. L-Phenylalanine + 2-Oxoglutarate <=> Phenylpyruvate + L-Glutamate (R00694, EC 2.6.1.1, 2.6.1.5, 2.6.1.9). Catalysed by aspartate aminotransferase, chloroplastic: 107838948; tyrosine aminotransferase: 107845345, 107848959, 107849753, 107851104, 107866734, 107878340, 107878341, 107878342; histidinol-phosphate aminotransferase: 107853897; aspartate aminotransferase, cytoplasmic: 107839125; aspartate aminotransferase, mitochondrial: 107845928, 107878424; bifunctional aspartate aminotransferase and glutamate/aspartate-prephenate aminotransferase: 107851006.

[Flavanone biosynthesis, p-coumaroyl-CoA => liquiritigenin (module M00940, partly present)]
Step 1: p-Coumaroyl-CoA <=> Isoliquiritigenin. p-Coumaroyl-CoA + 3 Malonyl-CoA + NADPH + H+ <=> Isoliquiritigenin + 4 CoA + 3 CO2 + NADP+ + H2O (R06568, EC 2.3.1.170). Catalysed by chalcone synthase: 107849641, 107849805, 107850995, 107850996, 107851498, 107864266, 107871238, 107871256, 107880044.
Step 2: Isoliquiritigenin <=> Liquiritigenin (R06556, EC 5.5.1.6). Catalysed by chalcone isomerase: 107852750, 107871144.

[Further reactions]
  trans,trans-Farnesyl diphosphate <=> Presqualene diphosphate. 2 trans,trans-Farnesyl diphosphate <=> Diphosphate + Presqualene diphosphate (R00702, EC 2.5.1.21). Catalysed by farnesyl-diphosphate farnesyltransferase: 107840471, 107843931, 107844779.
  Presqualene diphosphate <=> Squalene. Presqualene diphosphate + NADPH + H+ <=> Diphosphate + Squalene + NADP+ (R02872, EC 2.5.1.21). Catalysed by farnesyl-diphosphate farnesyltransferase: 107840471, 107843931, 107844779.
  Squalene <=> (S)-2,3-Epoxysqualene. Squalene + Oxygen + [Reduced NADPH---hemoprotein reductase] <=> (S)-2,3-Epoxysqualene + [Oxidized NADPH---hemoprotein reductase] + H2O (R02874, EC 1.14.14.17). Catalysed by squalene monooxygenase: 107840150, 107851009, 107858627, 107867273.
  Lanosterol <=> 4,4-Dimethyl-5alpha-cholesta-8,14,24-trien-3beta-ol. Lanosterol + 3 [Reduced NADPH---hemoprotein reductase] + 3 Oxygen <=> 4,4-Dimethyl-5alpha-cholesta-8,14,24-trien-3beta-ol + Formate + 3 [Oxidized NADPH---hemoprotein reductase] + 4 H2O (R05640, EC 1.14.14.154). Catalysed by sterol 14alpha-demethylase: 107838742.
  4,4-Dimethyl-5alpha-cholesta-8,14,24-trien-3beta-ol <=> 14-Demethyllanosterol. 14-Demethyllanosterol + NADP+ <=> 4,4-Dimethyl-5alpha-cholesta-8,14,24-trien-3beta-ol + NADPH + H+ (R05639, EC 1.3.1.70). Catalysed by Delta14-sterol reductase: 107843191.
  Zymosterol <=> Fecosterol. S-Adenosyl-L-methionine + Zymosterol <=> S-Adenosyl-L-homocysteine + Fecosterol (R04427, EC 2.1.1.41). Catalysed by sterol 24-C-methyltransferase: 107839483, 107845155.
  Isopentenyl phosphate <=> Isopentenyl diphosphate. ATP + Isopentenyl phosphate <=> ADP + Isopentenyl diphosphate (R10093, EC 2.7.4.26). Catalysed by isopentenyl phosphate kinase: 107871289.
  (S)-2,3-Epoxysqualene <=> beta-Amyrin (R06469, EC 5.4.99.39). Catalysed by beta-amyrin synthase: 107841181, 107841772, 107841773, 107841775, 107841776, 107841780, 107856119.
  beta-Amyrin <=> Oleanolic acid. beta-Amyrin + 3 Oxygen + 3 [Reduced NADPH---hemoprotein reductase] <=> Oleanolic acid + 3 [Oxidized NADPH---hemoprotein reductase] + 4 H2O (R10924, EC 1.14.14.126). Catalysed by beta-amyrin 28-monooxygenase: 107845824, 107853551, 107859002, 107870851, 107872609, 107874833.
  (+)-Pinoresinol <=> Lariciresinol. Lariciresinol + NADP+ <=> (+)-Pinoresinol + NADPH + H+ (R10225, EC 1.23.1.1). Catalysed by pinoresinol/lariciresinol reductase: 107869653, 107872854, 107872855.
  Lariciresinol <=> Secoisolariciresinol. Secoisolariciresinol + NADP+ <=> Lariciresinol + NADPH + H+ (R10226, EC 1.23.1.2). Catalysed by pinoresinol/lariciresinol reductase: 107869653, 107872854, 107872855.
  4-Hydroxybenzoate + all-trans-Polyprenyl diphosphate <=> 4-Hydroxy-3-polyprenylbenzoate. all-trans-Polyprenyl diphosphate + 4-Hydroxybenzoate <=> 4-Hydroxy-3-polyprenylbenzoate + Diphosphate (R05000, EC 2.5.1.39). Catalysed by 4-hydroxybenzoate polyprenyltransferase: 107862393.
  2-Methoxy-6-all-trans-polyprenyl-1,4-benzoquinol <=> 5-Methoxy-2-methyl-3-(all-trans-polyprenyl)benzene-1,4-diol. S-Adenosyl-L-methionine + 2-Methoxy-6-all-trans-polyprenyl-1,4-benzoquinol <=> S-Adenosyl-L-homocysteine + 5-Methoxy-2-methyl-3-(all-trans-polyprenyl)benzene-1,4-diol (R09737, EC 2.1.1.201). Catalysed by 2-methoxy-6-polyprenyl-1,4-benzoquinol methylase: 107848299.
  3,4-Dihydroxy-L-phenylalanine <=> 4,5-seco-Dopa. 3,4-Dihydroxy-L-phenylalanine + Oxygen <=> 4,5-seco-Dopa (R08836, EC 1.13.11.-). Catalysed by 4,5-DOPA dioxygenase extradiol: 107845353, 107848029.
  Indoleglycerol phosphate <=> Indole. Indoleglycerol phosphate <=> Indole + D-Glyceraldehyde 3-phosphate (R02340, EC 4.2.1.20). Catalysed by tryptophan synthase alpha chain: 107839528, 124894888; tryptophan synthase beta chain: 107845489, 107845682, 107856308; tryptophan synthase beta chain: 107850964.
  Formononetin <=> 2'-Hydroxyformononetin. Formononetin + [Reduced NADPH---hemoprotein reductase] + Oxygen <=> 2'-Hydroxyformononetin + [Oxidized NADPH---hemoprotein reductase] + H2O (R06560, EC 1.14.14.89, 1.14.14.90). Catalysed by isoflavone/4'-methoxyisoflavone 2'-hydroxylase: 107860230, 107860232, 107860235.
  Canthaxanthin <=> Phoenicoxanthin. Canthaxanthin + 2 Reduced ferredoxin + H+ + Oxygen <=> Phoenicoxanthin + 2 Oxidized ferredoxin + H2O (R07568, EC 1.14.15.24). Catalysed by beta-carotene 3-hydroxylase: 107863219, 107873401.
  Phoenicoxanthin <=> Astaxanthin. Phoenicoxanthin + 2 Reduced ferredoxin + H+ + Oxygen <=> Astaxanthin + 2 Oxidized ferredoxin + H2O (R07572, EC 1.14.15.24). Catalysed by beta-carotene 3-hydroxylase: 107863219, 107873401.
  L-Arogenate <=> L-Phenylalanine. L-Arogenate <=> L-Phenylalanine + H2O + CO2 (R00691, EC 4.2.1.51, 4.2.1.91). Catalysed by arogenate/prephenate dehydratase: 107847911, 107848320, 107859592, 107875636.
  L-Glutamate + L-Cysteine => gamma-L-Glutamyl-L-cysteine. ATP + L-Glutamate + L-Cysteine <=> ADP + Orthophosphate + gamma-L-Glutamyl-L-cysteine (R00894, EC 6.3.2.2). Catalysed by glutamate---cysteine ligase: 107865075.
  (S)-2,3-Epoxysqualene <=> Lupeol (R06466, EC 5.4.99.41). Catalysed by lupeol synthase: 107877838.
  beta-Sitosterol <=> Stigmasterol. beta-Sitosterol + NADPH + H+ + Oxygen <=> Stigmasterol + NADP+ + 2 H2O (R07489, EC 1.14.19.41). Catalysed by sterol 22-desaturase: 107859112.
  24-Methylenecholesterol <=> 24-epi-Campesterol. 24-Methylenecholesterol + NADPH + H+ <=> 24-epi-Campesterol + NADP+ (R11096, EC 1.3.1.-). Catalysed by Delta24-sterol reductase: 107858473, 107858990, 107873381.
  24-epi-Campesterol <=> Brassicasterol. 24-epi-Campesterol + NADPH + H+ + Oxygen <=> Brassicasterol + NADP+ + 2 H2O (R11097, EC 1.14.19.41). Catalysed by sterol 22-desaturase: 107859112.
  Campest-4-en-3-one <=> 5alpha-Campestan-3-one. Campest-4-en-3-one + NADPH + H+ <=> 5alpha-Campestan-3-one + NADP+ (R07429, EC 1.3.1.22). Catalysed by steroid 5-alpha-reductase: 107842109, 107877137, 107877138.
  Campestanol <=> 6-Deoxocathasterone. Campestanol + Oxygen + [Reduced NADPH---hemoprotein reductase] <=> 6-Deoxocathasterone + [Oxidized NADPH---hemoprotein reductase] + H2O (R07454, EC 1.14.14.178). Catalysed by steroid 22S-hydroxylase: 107859954; steroid 22S-hydroxylase: 107858413, 107877366.
  6-Deoxocathasterone <=> 6-Deoxoteasterone. 6-Deoxocathasterone + Oxygen <=> 6-Deoxoteasterone + H2O (R07448, EC 1.14.-.-). Catalysed by 3-epi-6-deoxocathasterone 23-monooxygenase: 107860019; 3-epi-6-deoxocathasterone 23-monooxygenase: 107861744.
  6-Deoxoteasterone <=> 3-Dehydro-6-deoxoteasterone. 6-Deoxoteasterone + [Reduced NADPH---hemoprotein reductase] + Oxygen <=> 3-Dehydro-6-deoxoteasterone + [Oxidized NADPH---hemoprotein reductase] + 2 H2O (R12965, EC 1.14.19.79). Catalysed by 3beta,22alpha-dihydroxysteroid 3-dehydrogenase: 107873297.
  6-Oxocampestanol <=> Cathasterone. 6-Oxocampestanol + Oxygen + NADPH <=> Cathasterone + NADP+ + H2O (R07430, EC 1.14.13.-). Catalysed by steroid 22S-hydroxylase: 107859954.
  Cathasterone <=> Teasterone. Cathasterone + Oxygen + Reduced acceptor <=> Teasterone + H2O + Acceptor (R07431, EC 1.14.-.-). Catalysed by 3-epi-6-deoxocathasterone 23-monooxygenase: 107860019; 3-epi-6-deoxocathasterone 23-monooxygenase: 107861744.
  Typhasterol <=> Castasterone. Typhasterol + NADPH + H+ + Oxygen <=> Castasterone + NADP+ + H2O (R07470, EC 1.14.-.-). Catalysed by typhasterol/6-deoxotyphasterol 2alpha-hydroxylase: 107861664.
  Castasterone <=> Brassinolide. Castasterone + [Reduced NADPH---hemoprotein reductase] + Oxygen <=> Brassinolide + [Oxidized NADPH---hemoprotein reductase] + 2 H2O (R07471, EC 1.14.14.180). Catalysed by brassinosteroid 6-oxygenase / brassinolide synthase: 107861006.
  trans,trans-Farnesyl diphosphate <=> ditrans,polycis-Polyprenyl diphosphate. trans,trans-Farnesyl diphosphate + n Isopentenyl diphosphate <=> ditrans,polycis-Polyprenyl diphosphate + n Diphosphate (R05556, EC 2.5.1.87). Catalysed by ditrans,polycis-polyprenyl diphosphate synthase: 107852902, 107852925, 107861288, 107861289, 107862279, 107862834, 107863276, 107872939, 107874612.
  trans,trans-Farnesyl diphosphate <=> Vetispiradiene. trans,trans-Farnesyl diphosphate <=> Vetispiradiene + Diphosphate (R06523, EC 4.2.3.21). Catalysed by vetispiradiene synthase: 107839748.
  Vetispiradiene <=> Solavetivol. Vetispiradiene + [Reduced NADPH---hemoprotein reductase] + Oxygen <=> Solavetivol + [Oxidized NADPH---hemoprotein reductase] + H2O (R09576, EC 1.14.14.151). Catalysed by premnaspirodiene oxygenase: 107868116.
  Solavetivol <=> Solavetivone. Solavetivol + [Reduced NADPH---hemoprotein reductase] + Oxygen <=> Solavetivone + [Oxidized NADPH---hemoprotein reductase] + 2 H2O (R09577, EC 1.14.14.151). Catalysed by premnaspirodiene oxygenase: 107868116.
  trans,trans-Farnesyl diphosphate <=> alpha-Farnesene. trans,trans-Farnesyl diphosphate <=> alpha-Farnesene + Diphosphate (R08696, EC 4.2.3.46). Catalysed by alpha-farnesene synthase: 107857095, 107858222, 107859528, 107866137.
  trans,trans-Farnesyl diphosphate <=> S-Farnesyl protein. trans,trans-Farnesyl diphosphate + Protein-cysteine <=> S-Farnesyl protein + Diphosphate (R09844, EC 2.5.1.58). Catalysed by protein farnesyltransferase subunit beta: 107860637; protein farnesyltransferase/geranylgeranyltransferase type-1 subunit alpha: 107875743.
  S-Farnesyl protein <=> Protein C-terminal S-farnesyl-L-cysteine. S-Farnesyl protein + H2O <=> Protein C-terminal S-farnesyl-L-cysteine + Peptide (R09845, EC 3.4.24.84). Catalysed by STE24 endopeptidase: 107839222; intramembrane prenyl-peptidase: 107843222.
  Protein C-terminal S-farnesyl-L-cysteine <=> Protein C-terminal S-farnesyl-L-cysteine methyl ester. S-Adenosyl-L-methionine + Protein C-terminal S-farnesyl-L-cysteine <=> S-Adenosyl-L-homocysteine + Protein C-terminal S-farnesyl-L-cysteine methyl ester (R04496, EC 2.1.1.100). Catalysed by protein-S-isoprenylcysteine O-methyltransferase: 107870370.
  Farnesylcysteine <=> 2-trans,6-trans-Farnesal. Farnesylcysteine + Oxygen + H2O <=> 2-trans,6-trans-Farnesal + L-Cysteine + Hydrogen peroxide (R09562, EC 1.8.3.5, 1.8.3.6). Catalysed by prenylcysteine oxidase / farnesylcysteine lyase: 107850614.
  Protein C-terminal S-farnesyl-L-cysteine <=> Protein C-terminal S-farnesyl-L-cysteine methyl ester. Protein C-terminal S-farnesyl-L-cysteine + Methanol <=> Protein C-terminal S-farnesyl-L-cysteine methyl ester + H2O (R09846, EC 3.1.1.-). Catalysed by prenylcysteine alpha-carboxyl methylesterase: 107846802, 107858709, 124890376, 124890384.
  Lanosterol <=> 4,4-Dimethyl-5alpha-cholesta-8,14,24-trien-3beta-ol. Lanosterol + 6 Reduced ferredoxin + 6 H+ + 3 Oxygen <=> 4,4-Dimethyl-5alpha-cholesta-8,14,24-trien-3beta-ol + Formate + 6 Oxidized ferredoxin + 4 H2O (R12323, EC 1.14.15.36). Catalysed by sterol 14alpha-demethylase: 107838742.
  Zymosterol <=> 5alpha-Cholest-8-en-3beta-ol. Zymosterol + NADPH + H+ <=> 5alpha-Cholest-8-en-3beta-ol + NADP+ (R07498, EC 1.3.1.72). Catalysed by Delta24-sterol reductase: 107858473, 107858990, 107873381.
  Acyl-carrier protein + Malonyl-CoA <=> Malonyl-[acyl-carrier protein]. Malonyl-CoA + Acyl-carrier protein <=> CoA + Malonyl-[acyl-carrier protein] (R01626, EC 2.3.1.39). Catalysed by [acyl-carrier-protein] S-malonyltransferase: 107846207.
  Acetyl-CoA + Oxaloacetate <=> Citrate. ATP + Citrate + CoA <=> ADP + Orthophosphate + Acetyl-CoA + Oxaloacetate (R00352, EC 2.3.3.8). Catalysed by ATP citrate (pro-S)-lyase: 107843004, 107848280, 107850974, 107855564, 107871184, 107879119.
  Acetyl-CoA <=> Malonyl-CoA. ATP + Acetyl-CoA + HCO3- <=> ADP + Orthophosphate + Malonyl-CoA (R00742, EC 6.4.1.2). Catalysed by acetyl-CoA carboxylase, biotin carboxylase subunit: 107838710; acetyl-CoA carboxylase carboxyl transferase subunit alpha: 107842797; acetyl-CoA carboxylase carboxyl transferase subunit beta: accD (13540227); acetyl-CoA carboxylase biotin carboxyl carrier protein: 107855443, 107871444; acetyl-CoA carboxylase / biotin carboxylase 1: 107850244.
  Acetaldehyde <=> Acetate. Acetaldehyde + NAD+ + H2O <=> Acetate + NADH + H+ (R00710, EC 1.2.1.3). Catalysed by aldehyde dehydrogenase (NAD+): 107848079, 107859921, 107860628, 107862407, 107873002; aldehyde dehydrogenase family 7 member A1: 107861672.
  Acetate <=> Acetyl-CoA. ATP + Acetate + CoA <=> AMP + Diphosphate + Acetyl-CoA (R00235, EC 6.2.1.1). Catalysed by acetyl-CoA synthetase: 107860795; acetate/butyrate---CoA ligase: 107851004, 107878670.
  Propanoyl-CoA + Acetyl-CoA <=> 2-Methylacetoacetyl-CoA. Propanoyl-CoA + Acetyl-CoA <=> CoA + 2-Methylacetoacetyl-CoA (R00927, EC 2.3.1.16). Catalysed by acetyl-CoA acyltransferase 1: 107842456, 107863083, 107864515.
  cis-beta-D-Glucosyl-2-hydroxycinnamate <=> cis-2-Hydroxycinnamate. cis-beta-D-Glucosyl-2-hydroxycinnamate + H2O <=> cis-2-Hydroxycinnamate + D-Glucose (R04998, EC 3.2.1.21). Catalysed by beta-glucosidase: 107851487, 107854417, 107854421, 107855200, 107855205, 107876837, 107878730; beta-glucosidase: 107839396, 107846854, 107847877, 107853421, 107853937, 107870058, 107875489, 107875707, 107875711, 107875944, 124890293; beta-glucosidase: 107859563, 107862203, 107869182, 107876908, 107878684, 107878685, 107878687, 107879260.
  trans-Cinnamate <=> Cinnamoyl-CoA. ATP + trans-Cinnamate + CoA <=> AMP + Diphosphate + Cinnamoyl-CoA (R02255, EC 6.2.1.12). Catalysed by 4-coumarate--CoA ligase: 107845437, 107847568, 107860466, 107862076, 107862691, 107862932, 107868494, 107869755, 107875995, 107877487.
  Cinnamoyl-CoA <=> p-Coumaroyl-CoA. Cinnamoyl-CoA + [Reduced NADPH---hemoprotein reductase] + Oxygen <=> p-Coumaroyl-CoA + [Oxidized NADPH---hemoprotein reductase] + H2O (R08815, EC 1.14.14.91). Catalysed by trans-cinnamate 4-monooxygenase: 107875407.
  p-Coumaroyl-CoA <=> p-Coumaroyl quinic acid. p-Coumaroyl-CoA + Quinate <=> CoA + p-Coumaroyl quinic acid (R07432, EC 2.3.1.133). Catalysed by shikimate O-hydroxycinnamoyltransferase: 107840069, 107840863, 107842304, 107846800, 107846882, 107848097, 107848376, 107848842, 107849861, 107851795, 107853210, 107861362, 107862050, 107865823, 107871738, 107872217, 107873863, 107875625, 107876003, 107877086, 107877492, 107877588, 107879437, 107879899.
  p-Coumaroyl quinic acid <=> Chlorogenate. p-Coumaroyl quinic acid + [Reduced NADPH---hemoprotein reductase] + Oxygen <=> Chlorogenate + [Oxidized NADPH---hemoprotein reductase] + H2O (R04342, EC 1.14.14.96). Catalysed by 5-O-(4-coumaroyl)-D-quinate 3'-monooxygenase: 107839366, 107844023, 107844024, 107844025.
  Caffeoyl-CoA <=> Chlorogenate. Caffeoyl-CoA + Quinate <=> CoA + Chlorogenate (R01945, EC 2.3.1.133). Catalysed by shikimate O-hydroxycinnamoyltransferase: 107840069, 107840863, 107842304, 107846800, 107846882, 107848097, 107848376, 107848842, 107849861, 107851795, 107853210, 107861362, 107862050, 107865823, 107871738, 107872217, 107873863, 107875625, 107876003, 107877086, 107877492, 107877588, 107879437, 107879899.
  Caffeoyl-CoA <=> Eriodictyol chalcone. Caffeoyl-CoA + 3 Malonyl-CoA <=> Eriodictyol chalcone + 4 CoA + 3 CO2 (R07988, EC 2.3.1.74). Catalysed by chalcone synthase: 107849641, 107849805, 107850995, 107850996, 107851498, 107864266, 107871238, 107871256, 107880044.
  Very-long-chain acyl-CoA + Malonyl-CoA <=> Very-long-chain 3-oxoacyl-CoA. Very-long-chain acyl-CoA + Malonyl-CoA <=> Very-long-chain 3-oxoacyl-CoA + CO2 + CoA (R10825, EC 2.3.1.199). Catalysed by 3-ketoacyl-CoA synthase: 107839042, 107839065, 107841105, 107842172, 107845580, 107846850, 107846933, 107847631, 107848214, 107848397, 107848496, 107849742, 107858588, 107860042, 107864657, 107865408, 107866995, 107868467, 107872813, 107873145, 107873533, 124890613.
  Malonyl-CoA <=> Dodecanoyl-[acyl-carrier protein]. Malonyl-CoA + Acetyl-CoA <=> Dodecanoyl-[acyl-carrier protein] (R11671). Catalysed by 3-oxoacyl-[acyl-carrier protein] reductase: 107875809, 107875870, 107875940, 107875941; enoyl-[acyl-carrier protein] reductase I: 107843945, 107873565; [acyl-carrier-protein] S-malonyltransferase: 107846207.
  Malonyl-CoA <=> 3-Oxoglutarate. 2 Malonyl-CoA + H2O <=> 3-Oxoglutarate + 2 CoA + CO2 (R13516, EC 2.3.1.333). Catalysed by 3-oxoglutarate synthase: 107871238.
  4-Hydroxybenzoate + all-trans-Nonaprenyl diphosphate <=> 3-Nonaprenyl-4-hydroxybenzoate. all-trans-Nonaprenyl diphosphate + 4-Hydroxybenzoate <=> Diphosphate + 3-Nonaprenyl-4-hydroxybenzoate (R07273, EC 2.5.1.39). Catalysed by 4-hydroxybenzoate polyprenyltransferase: 107862393.
  (9Z,12Z,15Z)-Octadecatrienoic acid <=> 9(S)-HPOT. (9Z,12Z,15Z)-Octadecatrienoic acid + Oxygen <=> 9(S)-HPOT (R07864, EC 1.13.11.12). Catalysed by lipoxygenase: 107843096, 107847668, 107861665, 107874182, 107874197.
  9(S)-HPOT <=> 9,10-EOT. 9(S)-HPOT <=> 9,10-EOT + H2O (R07865, EC 4.2.1.92). Catalysed by hydroperoxide dehydratase: 107840370, 107840371, 107845801, 107845830, 107848240, 107867080.
  9(S)-HPOT <=> 3,6-Nonadienal + 9-Oxononanoic acid. 9(S)-HPOT <=> 9-Oxononanoic acid + 3,6-Nonadienal (R07868). Catalysed by hydroperoxide lyase: 107863949.
  (9Z,12Z,15Z)-Octadecatrienoic acid <=> 2(R)-HPOT. (9Z,12Z,15Z)-Octadecatrienoic acid + Oxygen <=> 2(R)-HPOT (R12775, EC 1.13.11.92). Catalysed by fatty acid alpha-dioxygenase: 107860613, 107860616, 107860618, 107860619, 107862200, 107862202, 124896124.
  13(S)-HPOT <=> 3-Hexenal + 12-Oxo-9(Z)-dodecenoic acid. 13(S)-HPOT <=> 12-Oxo-9(Z)-dodecenoic acid + 3-Hexenal (R07870). Catalysed by hydroperoxide lyase: 107863949.
  3-Hexenal <=> 3-Hexenol. 3-Hexenal + NADH + H+ <=> 3-Hexenol + NAD+ (R10783, EC 1.1.1.1). Catalysed by alcohol dehydrogenase class-P: 107867711, 107869625, 107873027.
  Mandelonitrile <=> Hydrogen cyanide. Mandelonitrile <=> Hydrogen cyanide + Benzaldehyde (R01767, EC 4.1.2.10). Catalysed by (R)-mandelonitrile lyase: 107865788.
  L-Cysteine + Hydrogen cyanide <=> 3-Cyano-L-alanine. L-Cysteine + Hydrogen cyanide <=> Hydrogen sulfide + 3-Cyano-L-alanine (R03524, EC 4.4.1.9). Catalysed by L-3-cyanoalanine synthase/ cysteine synthase: 107839203.
  3-Cyano-L-alanine <=> L-Aspartate. 3-Cyano-L-alanine + 2 H2O <=> L-Aspartate + Ammonia (R00486, EC 3.5.5.4). Catalysed by beta-cyano-L-alanine hydratase/nitrilase: 107847983.
  L-Aspartate <=> Oxaloacetate. L-Aspartate + 2-Oxoglutarate <=> Oxaloacetate + L-Glutamate (R00355, EC 2.6.1.1). Catalysed by aspartate aminotransferase, chloroplastic: 107838948; aspartate aminotransferase, cytoplasmic: 107839125; aspartate aminotransferase, mitochondrial: 107845928, 107878424.
  Oxaloacetate <=> Phosphoenolpyruvate. ATP + Oxaloacetate <=> ADP + Phosphoenolpyruvate + CO2 (R00341, EC 4.1.1.49). Catalysed by phosphoenolpyruvate carboxykinase (ATP): 107851818, 107867324.
  Pyruvate <=> Phosphoenolpyruvate. ATP + Pyruvate <=> ADP + Phosphoenolpyruvate (R00200, EC 2.7.1.40). Catalysed by pyruvate kinase: 107840161, 107843171, 107843616, 107850589, 107857624, 107863168, 107864665, 107869328, 107870413, 107877384, 124885405.
  Pyruvate <=> Acetyl-CoA. Pyruvate + CoA + NAD+ <=> Acetyl-CoA + CO2 + NADH + H+ (R00209, EC 1.2.1.104). Catalysed by pyruvate dehydrogenase E1 component subunit alpha: 107841791, 107847622, 107856624, 107870745; pyruvate dehydrogenase E1 component subunit beta: 107846758, 107847937, 107859051, 107862877, 107870448, 107875817; dihydrolipoyl dehydrogenase: 107839682, 107850225, 107871206, 107871223; pyruvate dehydrogenase E2 component (dihydrolipoyllysine-residue acetyltransferase): 107847314, 107850766, 107867814, 107877500.
  Phenylacetothiohydroximate <=> Benzyl-desulfoglucosinolate. UDP-glucose + Phenylacetothiohydroximate <=> UDP + Desulfoglucotropeolin (R03213, EC 2.4.1.195). Catalysed by N-hydroxythioamide S-beta-glucosyltransferase: 107846543.
  Caffeate <=> Caffeoyl-CoA. ATP + Caffeate + CoA <=> AMP + Diphosphate + Caffeoyl-CoA (R01943, EC 6.2.1.12). Catalysed by 4-coumarate--CoA ligase: 107845437, 107847568, 107860466, 107862076, 107862691, 107862932, 107868494, 107869755, 107875995, 107877487.
  Caffeate <=> Ferulate. S-Adenosyl-L-methionine + Caffeate <=> S-Adenosyl-L-homocysteine + Ferulate (R03366, EC 2.1.1.68). Catalysed by caffeic acid 3-O-methyltransferase / acetylserotonin O-methyltransferase / flavone 3'-O-methyltransferase: 107845577, 107862991, 107873006, 107874581, 107874582, 107875336, 124893919.
  Ferulate <=> Feruloyl-CoA. ATP + Ferulate + CoA <=> AMP + Diphosphate + Feruloyl-CoA (R02194, EC 6.2.1.12). Catalysed by 4-coumarate--CoA ligase: 107845437, 107847568, 107860466, 107862076, 107862691, 107862932, 107868494, 107869755, 107875995, 107877487.
  4-Hydroxy-3-methoxy-benzaldehyde <=> Vanillylamine. 4-Hydroxy-3-methoxy-benzaldehyde + L-Alanine <=> Vanillylamine + Pyruvate (R12622, EC 2.6.1.119). Catalysed by vanillin aminotransferase: 107854420.
  (6E)-8-Methylnon-6-enoyl-CoA + Vanillylamine <=> Capsaicin. (6E)-8-Methylnon-6-enoyl-CoA + Vanillylamine <=> Capsaicin + CoA (R12626, EC 2.3.2.35). Catalysed by capsaicin synthase: 107859694.
  5-Hydroxyferuloyl-CoA <=> 5-Hydroxyconiferaldehyde. 5-Hydroxyferuloyl-CoA + NADPH + H+ <=> 5-Hydroxyconiferaldehyde + CoA + NADP+ (R06569, EC 1.2.1.44). Catalysed by cinnamoyl-CoA reductase: 107861980, 107861981, 107876017, 107878814.
  5-Hydroxyconiferaldehyde <=> 5-Hydroxyconiferyl alcohol. 5-Hydroxyconiferaldehyde + NADPH + H+ <=> 5-Hydroxyconiferyl alcohol + NADP+ (R06570, EC 1.1.1.195). Catalysed by cinnamyl-alcohol dehydrogenase: 107840223, 107851230, 107858423, 107861101, 124891464; cinnamyl-alcohol dehydrogenase: 107853838, 107859012, 107859014, 107859058, 107863085.
  5-Hydroxyconiferyl alcohol <=> Sinapyl alcohol. 5-Hydroxyconiferyl alcohol + S-Adenosyl-L-methionine <=> Sinapyl alcohol + S-Adenosyl-L-homocysteine (R06577, EC 2.1.1.68). Catalysed by caffeic acid 3-O-methyltransferase / acetylserotonin O-methyltransferase / flavone 3'-O-methyltransferase: 107845577, 107862991, 107873006, 107874581, 107874582, 107875336, 124893919.
  Sinapyl alcohol <=> Syringyl lignin (R03919, EC 1.11.1.7). Catalysed by peroxidase: 107838724, 107840010, 107840027, 107840318, 107841822, 107841908, 107842218, 107843551, 107844563, 107844720, 107844773, 107844910, 107847017, 107847025, 107849622, 107849754, 107850917, 107851630, 107852267, 107852613, 107852745, 107853405, 107853865, 107853869, 107854094, 107854529, 107855938, 107856092, 107857270, 107859584, 107859813, 107860012, 107860013, 107860014, 107860047, 107860206, 107860325, 107860606, 107860772, 107860773, 107860938, 107860974, 107861195, 107861283, 107861303, 107861812, 107863246, 107863356, 107863896, 107865010, 107866093, 107866094, 107866095, 107866096, 107866097, 107867212, 107867617, 107867619, 107867709, 107868170, 107868171, 107869386, 107869901, 107871140, 107871376, 107872526, 107872642, 107874082, 107874093, 107874527, 107874883, 107875418, 107877215, 107877245, 107877246, 107877264, 107878262, 124885353, 124897629; peroxiredoxin 6: 107848474.
  5-Hydroxyferuloyl-CoA <=> Sinapoyl-CoA. 5-Hydroxyferuloyl-CoA + S-Adenosyl-L-methionine <=> Sinapoyl-CoA + S-Adenosyl-L-homocysteine (R06578, EC 2.1.1.104). Catalysed by caffeoyl-CoA O-methyltransferase: 107840262, 107853336, 107860278, 107860279, 107868226, 107868228, 107868231, 107869814.
  Feruloyl-CoA <=> 6-Hydroxyferuloyl-CoA. Feruloyl-CoA + 2-Oxoglutarate + Oxygen <=> 6-Hydroxyferuloyl-CoA + Succinate + CO2 (R11549, EC 1.14.11.61). Catalysed by feruloyl-CoA 6-hydroxylase: 107848279, 107848763.
  Scopoletin <=> Scopolin. UDP-glucose + Scopoletin <=> UDP + Scopolin (R03594, EC 2.4.1.128). Catalysed by scopoletin glucosyltransferase: 107840244, 107840245, 107840246, 107840247, 107840251, 107879496.
  Ferulate <=> 5-Hydroxyferulic acid. Ferulate + NADPH + H+ + Oxygen <=> 5-Hydroxyferulic acid + NADP+ + H2O (R07440, EC 1.14.13.-). Catalysed by ferulate-5-hydroxylase: 107859914.
  5-Hydroxyferulic acid <=> Sinapate. S-Adenosyl-L-methionine + 5-Hydroxyferulic acid <=> S-Adenosyl-L-homocysteine + Sinapate (R02379, EC 2.1.1.68). Catalysed by caffeic acid 3-O-methyltransferase / acetylserotonin O-methyltransferase / flavone 3'-O-methyltransferase: 107845577, 107862991, 107873006, 107874581, 107874582, 107875336, 124893919.
  Sinapate <=> Sinapoyl-CoA. ATP + Sinapate + CoA <=> AMP + Diphosphate + Sinapoyl-CoA (R02221, EC 6.2.1.12). Catalysed by 4-coumarate--CoA ligase: 107845437, 107847568, 107860466, 107862076, 107862691, 107862932, 107868494, 107869755, 107875995, 107877487.
  5-Hydroxyferulic acid <=> 5-Hydroxyferuloyl-CoA. 5-Hydroxyferulic acid + CoA + ATP <=> 5-Hydroxyferuloyl-CoA + AMP + Diphosphate (R06583, EC 6.2.1.12). Catalysed by 4-coumarate--CoA ligase: 107845437, 107847568, 107860466, 107862076, 107862691, 107862932, 107868494, 107869755, 107875995, 107877487.
  L-Tyrosine <=> 3,4-Dihydroxy-L-phenylalanine. Oxygen + 2 L-Tyrosine <=> 2 3,4-Dihydroxy-L-phenylalanine (R00031, EC 1.10.3.1). Catalysed by polyphenol oxidase: 107851011, 107853889, 107854040, 107860389, 107871326, 107871334, 107871405.
  3,4-Dihydroxy-L-phenylalanine <=> Dopamine. 3,4-Dihydroxy-L-phenylalanine <=> Dopamine + CO2 (R02080, EC 4.1.1.28). Catalysed by aromatic-L-amino-acid/L-tryptophan decarboxylase: 107842494, 107877290, 107878308.
  Dopamine <=> 3,4-Dihydroxyphenylacetaldehyde. Dopamine + H2O + Oxygen <=> 3,4-Dihydroxyphenylacetaldehyde + Ammonia + Hydrogen peroxide (R04300, EC 1.4.3.21). Catalysed by primary-amine oxidase: 107847449, 107854966, 107865519, 107866377, 107866475, 107868486, 107875894.
  L-Tyrosine <=> 3-(4-Hydroxyphenyl)pyruvate. L-Tyrosine + 2-Oxoglutarate <=> 3-(4-Hydroxyphenyl)pyruvate + L-Glutamate (R00734, EC 2.6.1.1, 2.6.1.5, 2.6.1.9). Catalysed by aspartate aminotransferase, chloroplastic: 107838948; tyrosine aminotransferase: 107845345, 107848959, 107849753, 107851104, 107866734, 107878340, 107878341, 107878342; histidinol-phosphate aminotransferase: 107853897; aspartate aminotransferase, cytoplasmic: 107839125; aspartate aminotransferase, mitochondrial: 107845928, 107878424; bifunctional aspartate aminotransferase and glutamate/aspartate-prephenate aminotransferase: 107851006.
  L-Tyrosine <=> Tyramine. L-Tyrosine <=> Tyramine + CO2 (R00736, EC 4.1.1.28). Catalysed by aromatic-L-amino-acid/L-tryptophan decarboxylase: 107842494, 107877290, 107878308.
  Caffeic aldehyde <=> Caffeoyl-CoA. Caffeic aldehyde + CoA + NADP+ <=> Caffeoyl-CoA + NADPH + H+ (R01941, EC 1.2.1.44). Catalysed by cinnamoyl-CoA reductase: 107861980, 107861981, 107876017, 107878814.
  Caffeic aldehyde <=> Caffeyl alcohol. Caffeic aldehyde + NADPH + H+ <=> Caffeyl alcohol + NADP+ (R06571, EC 1.1.1.195). Catalysed by cinnamyl-alcohol dehydrogenase: 107840223, 107851230, 107858423, 107861101, 124891464.
  Caffeyl alcohol <=> Coniferyl alcohol. Caffeyl alcohol + S-Adenosyl-L-methionine <=> Coniferyl alcohol + S-Adenosyl-L-homocysteine (R06575, EC 2.1.1.68). Catalysed by caffeic acid 3-O-methyltransferase / acetylserotonin O-methyltransferase / flavone 3'-O-methyltransferase: 107845577, 107862991, 107873006, 107874581, 107874582, 107875336, 124893919.
  Coniferyl alcohol <=> Coniferin. UDP-glucose + Coniferyl alcohol <=> UDP + Coniferin (R02594, EC 2.4.1.111). Catalysed by coniferyl-alcohol glucosyltransferase: 107854671, 107861323.
  Coniferyl alcohol <=> Guaiacyl lignin (R02596, EC 1.11.1.7). Catalysed by peroxidase: 107838724, 107840010, 107840027, 107840318, 107841822, 107841908, 107842218, 107843551, 107844563, 107844720, 107844773, 107844910, 107847017, 107847025, 107849622, 107849754, 107850917, 107851630, 107852267, 107852613, 107852745, 107853405, 107853865, 107853869, 107854094, 107854529, 107855938, 107856092, 107857270, 107859584, 107859813, 107860012, 107860013, 107860014, 107860047, 107860206, 107860325, 107860606, 107860772, 107860773, 107860938, 107860974, 107861195, 107861283, 107861303, 107861812, 107863246, 107863356, 107863896, 107865010, 107866093, 107866094, 107866095, 107866096, 107866097, 107867212, 107867617, 107867619, 107867709, 107868170, 107868171, 107869386, 107869901, 107871140, 107871376, 107872526, 107872642, 107874082, 107874093, 107874527, 107874883, 107875418, 107877215, 107877245, 107877246, 107877264, 107878262, 124885353, 124897629; peroxiredoxin 6: 107848474.
  Coniferyl alcohol <=> 5-Hydroxyconiferyl alcohol. Coniferyl alcohol + NADPH + H+ + Oxygen <=> 5-Hydroxyconiferyl alcohol + NADP+ + H2O (R06573, EC 1.14.13.-). Catalysed by ferulate-5-hydroxylase: 107859914.
  Caffeic aldehyde <=> Coniferyl aldehyde. Caffeic aldehyde + S-Adenosyl-L-methionine <=> Coniferyl aldehyde + S-Adenosyl-L-homocysteine (R06574, EC 2.1.1.68). Catalysed by caffeic acid 3-O-methyltransferase / acetylserotonin O-methyltransferase / flavone 3'-O-methyltransferase: 107845577, 107862991, 107873006, 107874581, 107874582, 107875336, 124893919.
  Coniferyl aldehyde <=> Ferulate. Coniferyl aldehyde + H2O + NAD+ <=> Ferulate + NADH + H+ (R05700, EC 1.2.1.68). Catalysed by coniferyl-aldehyde dehydrogenase: 107841038, 107841040.
  Coniferyl aldehyde <=> Ferulate. Coniferyl aldehyde + H2O + NADP+ <=> Ferulate + NADPH + H+ (R05701, EC 1.2.1.68). Catalysed by coniferyl-aldehyde dehydrogenase: 107841038, 107841040.
  4-Coumaryl alcohol <=> 4-Hydroxycinnamyl alcohol 4-D-glucoside. UDP-glucose + 4-Coumaryl alcohol <=> UDP + 4-Hydroxycinnamyl alcohol 4-D-glucoside (R04005, EC 2.4.1.111). Catalysed by coniferyl-alcohol glucosyltransferase: 107854671, 107861323.
  4-Coumaryl alcohol <=> p-Hydroxyphenyl lignin (R04007, EC 1.11.1.7). Catalysed by peroxidase: 107838724, 107840010, 107840027, 107840318, 107841822, 107841908, 107842218, 107843551, 107844563, 107844720, 107844773, 107844910, 107847017, 107847025, 107849622, 107849754, 107850917, 107851630, 107852267, 107852613, 107852745, 107853405, 107853865, 107853869, 107854094, 107854529, 107855938, 107856092, 107857270, 107859584, 107859813, 107860012, 107860013, 107860014, 107860047, 107860206, 107860325, 107860606, 107860772, 107860773, 107860938, 107860974, 107861195, 107861283, 107861303, 107861812, 107863246, 107863356, 107863896, 107865010, 107866093, 107866094, 107866095, 107866096, 107866097, 107867212, 107867617, 107867619, 107867709, 107868170, 107868171, 107869386, 107869901, 107871140, 107871376, 107872526, 107872642, 107874082, 107874093, 107874527, 107874883, 107875418, 107877215, 107877245, 107877246, 107877264, 107878262, 124885353, 124897629; peroxiredoxin 6: 107848474.
  5-O-Caffeoylshikimic acid <=> Caffeate. 5-O-Caffeoylshikimic acid + H2O <=> Caffeate + Shikimate (R10701, EC 3.1.1.-). Catalysed by caffeoylshikimate esterase: 107848284, 107858578, 107861887, 107864034, 107870261.
  Sinapoyl aldehyde <=> Sinapoyl-CoA. Sinapoyl aldehyde + CoA + NADP+ <=> Sinapoyl-CoA + NADPH + H+ (R02220, EC 1.2.1.44). Catalysed by cinnamoyl-CoA reductase: 107861980, 107861981, 107876017, 107878814.
  Sinapoyl aldehyde <=> Sinapate. Sinapoyl aldehyde + NAD+ + H2O <=> Sinapate + NADH + H+ (R07441, EC 1.2.1.68). Catalysed by coniferyl-aldehyde dehydrogenase: 107841038, 107841040.
  Sinapoyl aldehyde <=> Sinapate. Sinapoyl aldehyde + NADP+ + H2O <=> Sinapate + NADPH + H+ (R07442, EC 1.2.1.68). Catalysed by coniferyl-aldehyde dehydrogenase: 107841038, 107841040.
  Geranylgeranyl diphosphate <=> Phytyl diphosphate. Geranylgeranyl diphosphate + 3 H+ + 3 NADPH <=> Phytyl diphosphate + 3 NADP+ (R02063, EC 1.3.1.83). Catalysed by geranylgeranyl diphosphate/geranylgeranyl-bacteriochlorophyllide a reductase: 107854916, 107862250.
  Geranylgeranyl diphosphate <=> all-trans-Nonaprenyl diphosphate. Geranylgeranyl diphosphate + 5 Isopentenyl diphosphate <=> all-trans-Nonaprenyl diphosphate + 5 Diphosphate (R09251, EC 2.5.1.85). Catalysed by all-trans-nonaprenyl-diphosphate synthase: 107878554.
  (E,E)-Geranyllinalool <=> (E,E)-4,8,12-Trimethyltrideca-1,3,7,11-tetraene. (E,E)-Geranyllinalool + [Reduced NADPH---hemoprotein reductase] + Oxygen <=> (E,E)-4,8,12-Trimethyltrideca-1,3,7,11-tetraene + But-3-en-2-one + [Oxidized NADPH---hemoprotein reductase] + 2 H2O (R10562, EC 1.14.14.58). Catalysed by trimethyltridecatetraene/dimethylnonatriene synthase: 107863880, 107863881.
  ent-7alpha-Hydroxykaur-16-en-19-oic acid <=> 6beta,7beta-Dihydroxykaurenoic acid. ent-7alpha-Hydroxykaur-16-en-19-oic acid + [Reduced NADPH---hemoprotein reductase] + Oxygen <=> 6beta,7beta-Dihydroxykaurenoic acid + [Oxidized NADPH---hemoprotein reductase] + H2O (R06296, EC 1.14.14.107). Catalysed by ent-kaurenoic acid monooxygenase: 107844151, 107874876.
  all-trans-Neurosporene <=> beta-Zeacarotene (R04801, EC 5.5.1.19). Catalysed by lycopene beta-cyclase: 107843894, 107869983.
  Dimethylallyl diphosphate <=> tRNA containing 6-isopentenyladenosine. Dimethylallyl diphosphate + tRNA adenine <=> Diphosphate + tRNA containing 6-isopentenyladenosine (R01122, EC 2.5.1.75). Catalysed by tRNA dimethylallyltransferase: 107842363, 107848359.
